Drug metabolism - cytochrome P450 in Pseudomonas aeruginosa
Subsystem of Pseudomonas_aeruginosa_F5677_SEED_model (liaochen1988/Source_code_for_Pseudomonas_Metabolomics_Paper), a genome-scale metabolic model of Pseudomonas aeruginosa. It holds 3 reactions and 4 genes.
The model file names no subsystems; reactions are grouped by the subsystem or pathway that their identifiers have in BiGG, VMH, KEGG or MetaCyc, so a group may be only a fragment of its pathway.

1. 4-hydroxy-5-phenyltetrahydro-1,3-oxazin-2-one:NAD+ oxidoreductase (rxn11838_c0), EC 1.1.1.1
   NAD + 4-Hydroxy-5-phenyltetrahydro-1,3-oxazin-2-one ⇌ NADH + H+ + 5-Phenyl-1,3-oxazinane-2,4-dione  (cytosol_0)
   Genes: fig|287.6612.peg.5895 or fig|287.6612.peg.3344 or fig|287.6612.peg.6173 or fig|287.6612.peg.4294

2. alcophosphamide:NAD+ oxidoreductase (rxn11809_c0), EC 1.1.1.1
   NADH + H+ + Aldophosphamide ⇌ NAD + Alcophosphamide  (cytosol_0)
   Genes: fig|287.6612.peg.5895 or fig|287.6612.peg.3344 or fig|287.6612.peg.6173 or fig|287.6612.peg.4294

3. 2-phenyl-1,3-propanediol monocarbamate:NAD+ oxidoreductase (rxn11834_c0), EC 1.1.1.1
   NAD + 2-Phenyl-1,3-propanediol monocarbamate ⇌ NADH + H+ + 3-Carbamoyl-2-phenylpropionaldehyde  (cytosol_0)
   Genes: fig|287.6612.peg.3344 or fig|287.6612.peg.6173 or fig|287.6612.peg.4294 or fig|287.6612.peg.5895